Porphyrin and chlorophyll metabolism in an organism or community that the file does not name
Subsystem of 355277.4.JB197 (O2U/Lepto-Gluc-Metab), a genome-scale metabolic model of an organism or community that the file does not name. It holds 43 reactions and 46 genes.
The model file names no subsystems; reactions are grouped by the subsystem or pathway that their identifiers have in BiGG, VMH, KEGG or MetaCyc, so a group may be only a fragment of its pathway.
Gene identifiers with a prefix, such as lbj:LBJ_4182, appear to be sequence matches in KEGG and can belong to other species.

1. S-Adenosyl-L-Methionine:1-Precorrin-6Y C5,15-Methyltransferase (C-12-Decarboxylating) (rxn03491_c), EC 2.1.1.132
   Precorrin 6B + 2 S-Adenosyl-L-methionine ⇌ Precorrin 8 + CO2 + 2 S-Adenosyl-homocysteine + 2 H+  (cytosol)
   Genes: lbj:LBJ_4182

2. S-adenosyl-L-methionine:precorrin-4 C11 methyltransferase (rxn03514_c), EC 2.1.1.133
   Precorrin 4 + S-Adenosyl-L-methionine ⇌ Precorrin 5 + S-Adenosyl-homocysteine + H+  (cytosol)
   Genes: lbj:LBJ_4186

3. Precorrin-4 C11-Methyltransferase (rxn30072_c), EC 2.1.1.133
   Cobalt-precorrin 4 + S-Adenosyl-L-methionine ⇌ Cobalt-precorrin 5 + S-Adenosyl-homocysteine  (cytosol)
   Genes: lbj:LBJ_4186

4. S-Adenosyl-L-methionine:precorrin-3B C17-methyltransferase (rxn03513_c), EC 2.1.1.131
   Precorrin 3B + S-Adenosyl-L-methionine ⇌ Precorrin 4 + S-Adenosyl-homocysteine + 2 H+  (cytosol)
   Genes: ful:C4N20_15045 or lbj:LBJ_4185

5. precorrin-3B C17-methyltransferase (rxn04047_c), EC 2.1.1.131
   Cobalt-precorrin 3 + S-Adenosyl-L-methionine ⇌ Cobalt-precorrin 4 + S-Adenosyl-homocysteine + H+  (cytosol)
   Genes: ful:C4N20_15045 or lbj:LBJ_4185

6. S-Adenosyl-L-Methionine:Cobalt-Precorrin-5B (C1)-Methyltransferase (rxn07587_c), EC 2.1.1.195
   Cobalt-precorrin 5B + S-Adenosyl-L-methionine ⇌ Cobalt-precorrin 6 + S-Adenosyl-homocysteine + H+  (cytosol)
   Genes: lbj:LBJ_4180 or pth:PTH_0951

7. S-Adenosyl-L-methionine:precorrin-4 C20-methyltransferase (rxn02775_c), EC 2.1.1.130
   S-Adenosyl-L-methionine + Precorrin 2 ⇌ Precorrin 3A + S-Adenosyl-homocysteine + H+  (cytosol)
   Genes: lbj:LBJ_4183

8. S-adenosyl-L-methionine:cobalt-factor-II C20-methyltransferase (rxn14270_c), EC 2.1.1.151
   S-Adenosyl-L-methionine + Cobalt-precorrin 2 ⇌ Cobalt-factor III + S-Adenosyl-homocysteine + H+  (cytosol)
   Genes: lbj:LBJ_4183

9. Uroporphyrinogen Methyltransferase (rxn35413_c), EC 2.1.1.107
   2 S-Adenosyl-L-methionine + UroporphyrinogenIII ⇌ 2 S-Adenosyl-homocysteine + H+ + Precorrin 2  (cytosol)
   Genes: lbj:LBJ_2839

10. S-Adenosyl-L-methionine:uroporphyrin-III C-methyltransferase (rxn02774_c), EC 1.3.1.76
   Precorrin 2 + NAD ⇌ NADH + 2 H+ + Sirohydrochlorin  (cytosol)
   Genes: lbj:LBJ_2838

11. Sirohydrochlorin Ferrochelatase (rxn28987_c), EC 4.99.1.4
   Sirohydrochlorin + Fe2+ ⇌ Siroheme + 2 H+  (cytosol)
   Genes: lbj:LBJ_2838

12. Anaerobic Cobalt Chelatase (rxn37661_c), EC 4.99.1.3
   Co2+ + Sirohydrochlorin ⇌ Cobalt-precorrin 2 + 2 H+  (cytosol)
   Genes: cfus:CYFUS_006241 or kal:KALB_1452 or lbj:LBJ_4177

13. Cobalt-Precorrin5A Hydrolase (rxn30256_c), EC 3.7.1.12
   H2O + Cobalt-precorrin 5 ⇌ H+ + Acetaldehyde + Cobalt-precorrin 5B  (cytosol)
   Genes: lbj:LBJ_4184

14. Precorrin 8X 11,12-methylmutase (rxn03512_c), EC 5.4.1.2, 5.4.99.61
   3 H+ + Precorrin 8 ⇌ Hydrogenobyrinate  (cytosol)
   Genes: lbj:LBJ_4181

15. rxn06887 (rxn06887_c), EC 6.3.5.9
   2 H2O + 2 ATP + 2 L-Glutamine + Hydrogenobyrinate ⇌ Hydrogenobyrinate diamide + 2 ADP + 2 Phosphate + 2 L-Glutamate + 2 H+  (cytosol)
   Genes: lbj:LBJ_4188

16. adenosylcobyric acid synthase (glutamine-hydrolysing) (rxn03540_c), EC 6.3.5.10
   4 H2O + 4 ATP + 4 L-Glutamine + Adenosyl cobyrinate diamide ⇌ Adenosylcobyric acid + 4 ADP + 4 Phosphate + 4 L-Glutamate + 4 H+  (cytosol)
   Genes: lst:LSS_07129

17. Cobyrinate:L-Glutamine Amido-Ligase (Adp-Forming) (rxn06979_c), EC 6.3.5.11
   2 H2O + 2 ATP + 2 L-Glutamine + Cobyrinate ⇌ Cob(II)yrinate diamide + 2 ADP + 2 Phosphate + 2 L-Glutamate + 2 H+  (cytosol)
   Genes: lbj:LBJ_4188

18. Adenosylcobinamide-Phosphate Synthase (rxn24142_c), EC 6.3.1.10
   (R)-1-Aminopropan-2-yl phosphate + Adenosylcobyric acid + ATP ⇌ Adenosyl cobinamide phosphate + ADP + Phosphate + H+  (cytosol)
   Genes: lbj:LBJ_4192

19. rxn04413 (rxn04413_c), EC 2.7.1.156
   GTP + Adenosyl cobinamide ⇌ GDP + H+ + Adenosyl cobinamide phosphate  (cytosol)
   Genes: lbj:LBJ_4190

20. Adenosyl cobinamide phosphate guanyltransferase (rxn03537_c), EC 2.7.7.62
   GTP + Adenosyl cobinamide phosphate ⇌ Adenosylcobinamide-GDP + PPi  (cytosol)
   Genes: lbj:LBJ_4190

21. Cobs (rxn19322_c), EC 2.7.8.26
   alpha-Ribazole + Adenosylcobinamide-GDP ⇌ H+ + GMP + Calomide  (cytosol)
   Genes: lbj:LBJ_2827

22. Atp:Cob(I)Alamin Co-Beta-Adenosyltransferase (rxn08194_c), EC 2.5.1.17
   Cbl + ATP ⇌ Calomide + Triphosphate  (cytosol)
   Genes: lbj:LBJ_1260 or lbj:LBJ_4187

23. ATP:cobinamide Cobeta-adenosyltransferase (rxn05029_c), EC 2.5.1.17
   Cobinamide + ATP ⇌ Adenosyl cobinamide + Triphosphate  (cytosol)
   Genes: lbj:LBJ_1260 or lbj:LBJ_4187

24. ATP:cob(I)yrinic acid-a,c-diamide Cobeta-adenosyltransferase (rxn03535_c), EC 2.5.1.17
   Cob(I)yrinate diamide + ATP ⇌ Adenosyl cobyrinate diamide + Triphosphate  (cytosol)
   Genes: lbj:LBJ_1260 or lbj:LBJ_4187

25. adenosylcobyric acid:(R)-1-aminopropan-2-ol ligase (ADP-forming) (rxn05054_c), EC 6.3.1.10
   1-Aminopropan-2-ol + ATP + Adenosylcobyric acid ⇌ ADP + Phosphate + H+ + Adenosyl cobinamide  (cytosol)
   Genes: lbj:LBJ_4192

26. Adenosyl cobinamide kinase (rxn03536_c), EC 2.7.1.156
   Adenosyl cobinamide + ATP ⇌ Adenosyl cobinamide phosphate + ADP + H+  (cytosol)
   Genes: lbj:LBJ_4190

27. adenosylcobinamide amidohydrolase (rxn03541_c), EC 3.5.1.90
   1-Aminopropan-2-ol + Adenosylcobyric acid ⇌ H2O + Adenosyl cobinamide  (cytosol)
   Genes: fnf:BSQ88_02390

28. Atp-Dependent Ferredoxin:Protochlorophyllide-A 7,8-Oxidoreductase (rxn04160_c), EC 1.18.-.-, 1.3.7.7
   Protochlorophyllide + H2O + ATP + H+ ⇌ Chlorophyllide + ADP + Phosphate  (cytosol)
   Genes: thn:NK55_08865

29. CobT (rxn38087_c), EC 2.4.2.21
   Nicotinate ribonucleotide + Dimethylbenzimidazole ⇌ Niacin + alpha-Ribazole 5'-phosphate + H+  (cytosol)
   Genes: bpsa:BBU_1201 or lbj:LBJ_2826

30. alpha-ribazole 5-phosphate phosphatase (rxn03150_c), EC 3.1.3.73
   H2O + alpha-Ribazole 5'-phosphate → alpha-Ribazole + Phosphate  (cytosol)
   Genes: lbj:LBJ_2828 or mmin:MMIN_32670

31. Ferroxidase, Iron Ii:Oxygen Oxidoreductase (rxn31826_c), EC 1.16.3.1
   4 Fe2+ + O2 + 4 H+ ⇌ 4 fe3 + 2 H2O  (cytosol)
   Genes: lbj:LBJ_1019

32. (S)-4-Amino-5-oxopentanoate 4,5-aminomutase (rxn38136_c), EC 5.4.3.8
   L-Glutamate1-semialdehyde ⇌ 5-Aminolevulinate  (cytosol)
   Genes: mpro:BJP34_35180 or apre:CNX65_15855 or lbj:LBJ_4011 or spse:SULPSESMR1_04931 or prc:EW14_1495 or dsx:GD604_01420

33. 5-Aminolevulinate hydro-lyase(adding 5-aminolevulinate and (rxn28081_c), EC 4.2.1.24
   2 5-Aminolevulinate → 2 H2O + H+ + Porphobilinogen  (cytosol)
   Genes: lbj:LBJ_4010

34. (4-[2-carboxyethyl]-3-[carboxymethyl]pyrrol-2-yl)methyltransferase (hydrolysing) (rxn30743_c), EC 2.5.1.61, 4.3.1.8
   4 Porphobilinogen + H2O → 4 NH3 + Hydroxymethylbilane  (cytosol)
   Genes: lbj:LBJ_4009

35. Hydroxymethylbilane hydro-lyase(cyclizing) (rxn31104_c), EC 4.2.1.75
   Hydroxymethylbilane ⇌ H2O + UroporphyrinogenIII  (cytosol)
   Genes: ial:IALB_0540

36. Uroporphyrinogen Iii Decarboxylase (rxn27432_c), EC 4.1.1.37
   UroporphyrinogenIII + 4 H+ → 4 CO2 + CoproporphyrinogenIII  (cytosol)
   Genes: lbj:LBJ_4014

37. Coproporphyrinogen-Iii:S-Adenosyl-L-Methionine Oxidoreductase(Decarboxylating) (rxn32318_c), EC 1.3.98.3, 1.3.99.22
   CoproporphyrinogenIII + 2 S-Adenosyl-L-methionine ⇌ ProtoporphyrinogenIX + 2 CO2 + 2 L-Methionine + 2 5'-Deoxyadenosine  (cytosol)
   Genes: shi:Shel_10300 or lbj:LBJ_4015 or ipo:Ilyop_0259

38. Protoporphyrinogen Oxidase (Ppox) (rxn31241_c), EC 1.3.3.4
   3 O2 + 2 ProtoporphyrinogenIX ⇌ 2 Protoporphyrin + 6 H2O  (cytosol)
   Genes: lbj:LBJ_4017

39. Magnesium-protoporphyrin IX chelatase (rxn38539_c), EC 6.6.1.1
   Mg + H2O + ATP + Protoporphyrin ⇌ Mg-protoporphyrin IX + ADP + Phosphate + 3 H+  (cytosol)
   Genes: paut:Pdca_14000 or mka:MK0192

40. FCLT (rxn30378_c), EC 4.99.1.1
   Protoporphyrin + Fe2+ ⇌ Heme + 2 H+  (cytosol)
   Genes: lbj:LBJ_4018

41. Heme O Biosynthesis (rxn38143_c), EC 2.5.1.-
   Heme + Farnesyldiphosphate + H2O ⇌ hemeO + PPi + H+  (cytosol)
   Genes: lbj:LBJ_2799

42. RXN-10642 (rxn35415_c), EC 4.1.1.37
   UroporphyrinogenI + 4 H+ → CoproporphyrinogenI + 4 CO2  (cytosol)
   Genes: lbj:LBJ_4014

43. precorrin-8X methylmutase (rxn04052_c), EC 5.4.1.2, 5.4.99.60
   Cobalt-precorrin 8 ⇌ Cobyrinate + H+  (cytosol)
   Genes: lbj:LBJ_4181

Genes: lbj:LBJ_4182, lbj:LBJ_1260, lbj:LBJ_4187, thn:NK55_08865, bpsa:BBU_1201, lbj:LBJ_2826, lbj:LBJ_2799, lbj:LBJ_1019, shi:Shel_10300, lbj:LBJ_4015, ipo:Ilyop_0259, mpro:BJP34_35180, apre:CNX65_15855, lbj:LBJ_4011, spse:SULPSESMR1_04931, prc:EW14_1495, dsx:GD604_01420, lbj:LBJ_4192, lbj:LBJ_4014, lbj:LBJ_4186, ful:C4N20_15045, lbj:LBJ_4185, lbj:LBJ_4180, pth:PTH_0951, lbj:LBJ_2838, cfus:CYFUS_006241, kal:KALB_1452, lbj:LBJ_4177, lst:LSS_07129, lbj:LBJ_2828, mmin:MMIN_32670, lbj:LBJ_4017, ial:IALB_0540, lbj:LBJ_4183, lbj:LBJ_2839, paut:Pdca_14000, mka:MK0192, lbj:LBJ_4181, lbj:LBJ_4018, lbj:LBJ_4188, lbj:LBJ_4190, lbj:LBJ_4009, fnf:BSQ88_02390, lbj:LBJ_4010, lbj:LBJ_2827, lbj:LBJ_4184